Glycine, serine and threonine metabolism - Salmonella enterica subsp. enterica serovar Enteritidis EC20090332
KEGG pathway senv00260
Organism: Salmonella enterica subsp. enterica serovar Enteritidis EC20090332 (Prokaryotes > Bacteria > Enterobacteria > Salmonella)
Genes are placed on KEGG's reference pathway by orthology. The organism may not use every step.
Class: Metabolism > Amino acid metabolism

Threonine biosynthesis, aspartate => homoserine => threonine (module M00018, complete in this genome)
1) L-Aspartate => 4-Phospho-L-aspartate. ATP + L-Aspartate <=> ADP + 4-Phospho-L-aspartate (R00480, EC 2.7.2.4). Catalysed by aspartate kinase: AU39_20665; bifunctional aspartokinase / homoserine dehydrogenase 1: thrA (AU39_22520); bifunctional aspartokinase / homoserine dehydrogenase 2: metL (AU39_20145).
2) 4-Phospho-L-aspartate => L-Aspartate 4-semialdehyde. L-Aspartate 4-semialdehyde + Orthophosphate + NADP+ <=> 4-Phospho-L-aspartate + NADPH + H+ (R02291, EC 1.2.1.11). Catalysed by aspartate-semialdehyde dehydrogenase: AU39_17355.
3) L-Aspartate 4-semialdehyde <=> L-Homoserine. L-Homoserine + NAD+ <=> L-Aspartate 4-semialdehyde + NADH + H+ (R01773, EC 1.1.1.3). Catalysed by bifunctional aspartokinase / homoserine dehydrogenase 1: thrA; bifunctional aspartokinase / homoserine dehydrogenase 2: metL. Alternatively: L-Homoserine + NADP+ <=> L-Aspartate 4-semialdehyde + NADPH + H+ (R01775, EC 1.1.1.3). Catalysed by bifunctional aspartokinase / homoserine dehydrogenase 1: thrA; bifunctional aspartokinase / homoserine dehydrogenase 2: metL.
4) L-Homoserine => O-Phospho-L-homoserine. ATP + L-Homoserine <=> ADP + O-Phospho-L-homoserine (R01771, EC 2.7.1.39). Catalysed by homoserine kinase: AU39_22525.
5) O-Phospho-L-homoserine => L-Threonine. O-Phospho-L-homoserine + H2O <=> L-Threonine + Orthophosphate (R01466, EC 4.2.3.1). Catalysed by threonine synthase: AU39_00010.

Serine biosynthesis, glycerate-3P => serine (module M00020, complete in this genome)
1) 3-Phospho-D-glycerate <=> 3-Phosphonooxypyruvate. 3-Phospho-D-glycerate + NAD+ <=> 3-Phosphonooxypyruvate + NADH + H+ (R01513, EC 1.1.1.95). Catalysed by D-3-phosphoglycerate dehydrogenase / 2-oxoglutarate reductase: AU39_14770.
2) 3-Phosphonooxypyruvate <=> O-Phospho-L-serine. O-Phospho-L-serine + 2-Oxoglutarate <=> 3-Phosphonooxypyruvate + L-Glutamate (R04173, EC 2.6.1.52). Catalysed by phosphoserine aminotransferase: AU39_04560.
3) O-Phospho-L-serine => L-Serine. O-Phospho-L-serine + H2O <=> L-Serine + Orthophosphate (R00582, EC 3.1.3.3). Catalysed by phosphoserine phosphatase: serB (AU39_22410).

Glycine cleavage system (module M00621, complete in this genome)
1) Glycine + Lipoylprotein <=> [Protein]-S8-aminomethyldihydrolipoyllysine + CO2 (R03425, EC 1.4.4.2). Catalysed by glycine cleavage system P protein (glycine dehydrogenase): AU39_14725.
2) [Protein]-S8-aminomethyldihydrolipoyllysine + Tetrahydrofolate <=> Dihydrolipoylprotein + 5,10-Methylenetetrahydrofolate + Ammonia (R04125, EC 2.1.2.10). Catalysed by glycine cleavage system T protein (aminomethyltransferase): gcvT (AU39_14735).
3) Dihydrolipoylprotein => Lipoylprotein. Dihydrolipoylprotein + NAD+ <=> Lipoylprotein + NADH + H+ (R03815, EC 1.8.1.4). Catalysed by dihydrolipoyl dehydrogenase: AU39_00780.
4) From the substrate of step 2: Glycine + Tetrahydrofolate => Ammonia + 5,10-Methylenetetrahydrofolate. Glycine + Tetrahydrofolate + NAD+ <=> 5,10-Methylenetetrahydrofolate + Ammonia + CO2 + NADH + H+ (R01221, EC 1.4.1.27). Catalysed by glycine cleavage system P protein (glycine dehydrogenase): AU39_14725; dihydrolipoyl dehydrogenase: AU39_00780; glycine cleavage system T protein (aminomethyltransferase): gcvT; glycine cleavage system H protein: AU39_14730.

Further reactions
- Glycine <=> L-Serine. 5,10-Methylenetetrahydrofolate + Glycine + H2O <=> Tetrahydrofolate + L-Serine (R00945, EC 2.1.2.1). Catalysed by glycine hydroxymethyltransferase: AU39_12855, glyA (AU39_20175).
- L-Serine => Pyruvate. L-Serine <=> Pyruvate + Ammonia (R00220, EC 4.3.1.17, 4.3.1.19). Catalysed by L-serine dehydratase: AU39_06220, AU39_11075, AU39_14305, AU39_15885; threonine dehydratase: AU39_15905, AU39_19170.
- L-Threonine <=> Glycine. L-Threonine <=> Glycine + Acetaldehyde (R00751, EC 4.1.2.48). Catalysed by threonine aldolase: AU39_04360.
- Glycine <=> L-2-Amino-3-oxobutanoic acid. Acetyl-CoA + Glycine <=> CoA + L-2-Amino-3-oxobutanoic acid (R00371, EC 2.3.1.29). Catalysed by glycine C-acetyltransferase: AU39_18230.
- Glycine <=> L-Allothreonine. L-Allothreonine <=> Glycine + Acetaldehyde (R06171, EC 4.1.2.48). Catalysed by threonine aldolase: AU39_04360.
- L-Allothreonine => L-2-Amino-3-oxobutanoic acid. L-Allothreonine + NADP+ <=> L-2-Amino-3-oxobutanoic acid + NADPH + H+ (R10851, EC 1.1.1.381). Catalysed by 3-hydroxy acid dehydrogenase / malonic semialdehyde reductase: AU39_07965.
- L-Threonine => 2-Oxobutanoate. L-Threonine <=> 2-Oxobutanoate + Ammonia (R00996, EC 4.3.1.19). Catalysed by threonine dehydratase: AU39_15905, AU39_19170.
- L-Threonine => L-2-Amino-3-oxobutanoic acid. L-Threonine + NAD+ <=> L-2-Amino-3-oxobutanoic acid + NADH + H+ (R01465, EC 1.1.1.103). Catalysed by threonine 3-dehydrogenase: tdh (AU39_18225).
- L-Serine <=> D-Serine (R00589, EC 5.1.1.10). Catalysed by amino-acid racemase: AU39_14525.
- D-Serine <=> Pyruvate. D-Serine <=> Pyruvate + Ammonia (R00221, EC 4.3.1.18). Catalysed by D-serine dehydratase: AU39_18670.
- L-Serine => Phosphatidylserine. CDP-diacylglycerol + L-Serine <=> CMP + Phosphatidylserine (R01800, EC 2.7.8.8). Catalysed by CDP-diacylglycerol---serine O-phosphatidyltransferase: pssA (AU39_13070).
- L-Serine => L-Tryptophan. L-Serine + Indoleglycerol phosphate <=> L-Tryptophan + D-Glyceraldehyde 3-phosphate + H2O (R02722, EC 4.2.1.20). Catalysed by tryptophan synthase alpha chain: AU39_06730; tryptophan synthase beta chain: AU39_06735.
- D-Glycerate <=> Hydroxypyruvate. D-Glycerate + NAD+ <=> Hydroxypyruvate + NADH + H+ (R01388, EC 1.1.1.81). Catalysed by glyoxylate/hydroxypyruvate/2-ketogluconate reductase: AU39_17910; glyoxylate/hydroxypyruvate reductase: ghrA (AU39_09900).
- D-Glycerate <=> Hydroxypyruvate. D-Glycerate + NADP+ <=> Hydroxypyruvate + NADPH + H+ (R01392, EC 1.1.1.79, 1.1.1.81). Catalysed by glyoxylate/hydroxypyruvate/2-ketogluconate reductase: AU39_17910; glyoxylate/hydroxypyruvate reductase: ghrA.
- D-Glycerate => 2-Phospho-D-glycerate. D-Glycerate + ATP <=> 2-Phospho-D-glycerate + ADP (R08572, EC 2.7.1.165). Catalysed by glycerate 2-kinase: AU39_02580, AU39_12545, AU39_14250, AU39_15915.
- 2-Phospho-D-glycerate <=> 3-Phospho-D-glycerate (R01518, EC 5.4.2.11, 5.4.2.12). Catalysed by 2,3-bisphosphoglycerate-dependent phosphoglycerate mutase: gpmA (AU39_03725); 2,3-bisphosphoglycerate-independent phosphoglycerate mutase: AU39_18205; 2,3-bisphosphoglycerate-dependent phosphoglycerate mutase: AU39_22445.

Modules complete in this genome
- Serine biosynthesis, glycerate-3P => serine (M00020)
- Threonine biosynthesis, aspartate => homoserine => threonine (M00018)
- Glycine cleavage system (M00621)
